A KEGG organism pathway
Organism: Rhodococcus sp. ZPP (Prokaryotes > Bacteria > Actinomycetota > Rhodococcus)
Derived from the reference map by orthology, which does not show that the pathway is active here.
Only part of this genome's gene assignments is listed here.

Reaction sequence 1 (genes listed for only part of it):
Step 1: Palmitoyl-CoA => trans-Hexadec-2-enoyl-CoA. Reaction R01279.
Step 2: trans-Hexadec-2-enoyl-CoA <=> (S)-3-Hydroxyhexadecanoyl-CoA. (S)-3-Hydroxyhexadecanoyl-CoA <=> trans-Hexadec-2-enoyl-CoA + H2O (R04738, EC 4.2.1.17). Catalysed by enoyl-CoA hydratase: HYG77_10695, HYG77_13605, HYG77_18225, HYG77_21810.
Step 3: (S)-3-Hydroxyhexadecanoyl-CoA <=> 3-Oxopalmitoyl-CoA. Reaction R04737.
Step 4: 3-Oxopalmitoyl-CoA <=> Tetradecanoyl-CoA + Acetyl-CoA. Tetradecanoyl-CoA + Acetyl-CoA <=> CoA + 3-Oxopalmitoyl-CoA (R03991, EC 2.3.1.16). Catalysed by acetyl-CoA acyltransferase: HYG77_11620, HYG77_16495, HYG77_19665, HYG77_23020, HYG77_32400.
Step 5: Tetradecanoyl-CoA => trans-Tetradec-2-enoyl-CoA. Reaction R03990.
Step 6: trans-Tetradec-2-enoyl-CoA <=> (S)-3-Hydroxytetradecanoyl-CoA. (S)-3-Hydroxytetradecanoyl-CoA <=> trans-Tetradec-2-enoyl-CoA + H2O (R04740, EC 4.2.1.17). Catalysed by enoyl-CoA hydratase: HYG77_10695, HYG77_13605, HYG77_18225, HYG77_21810.
Step 7: (S)-3-Hydroxytetradecanoyl-CoA <=> 3-Oxotetradecanoyl-CoA. Reaction R04739.
Step 8: 3-Oxotetradecanoyl-CoA <=> Lauroyl-CoA + Acetyl-CoA. Lauroyl-CoA + Acetyl-CoA <=> CoA + 3-Oxotetradecanoyl-CoA (R03858, EC 2.3.1.16). Catalysed by acetyl-CoA acyltransferase: HYG77_11620, HYG77_16495, HYG77_19665, HYG77_23020, HYG77_32400.
Step 9: Lauroyl-CoA => 2-trans-Dodecenoyl-CoA. Reaction R03857.
Step 10: 2-trans-Dodecenoyl-CoA <=> (S)-3-Hydroxydodecanoyl-CoA. (S)-3-Hydroxydodecanoyl-CoA <=> 2-trans-Dodecenoyl-CoA + H2O (R04170, EC 4.2.1.17). Catalysed by enoyl-CoA hydratase: HYG77_10695, HYG77_13605, HYG77_18225, HYG77_21810.
Step 11: (S)-3-Hydroxydodecanoyl-CoA <=> 3-Oxododecanoyl-CoA. Reaction R04741.
Step 12: 3-Oxododecanoyl-CoA <=> Decanoyl-CoA + Acetyl-CoA. Decanoyl-CoA + Acetyl-CoA <=> CoA + 3-Oxododecanoyl-CoA (R04742, EC 2.3.1.16). Catalysed by acetyl-CoA acyltransferase: HYG77_11620, HYG77_16495, HYG77_19665, HYG77_23020, HYG77_32400.
Step 13: Decanoyl-CoA => trans-Dec-2-enoyl-CoA. Reaction R04754.
Step 14: trans-Dec-2-enoyl-CoA <=> (S)-Hydroxydecanoyl-CoA. (S)-Hydroxydecanoyl-CoA <=> trans-Dec-2-enoyl-CoA + H2O (R04744, EC 4.2.1.17). Catalysed by enoyl-CoA hydratase: HYG77_10695, HYG77_13605, HYG77_18225, HYG77_21810.
Step 15: (S)-Hydroxydecanoyl-CoA <=> 3-Oxodecanoyl-CoA. Reaction R04743.
Step 16: 3-Oxodecanoyl-CoA <=> Octanoyl-CoA + Acetyl-CoA. Octanoyl-CoA + Acetyl-CoA <=> CoA + 3-Oxodecanoyl-CoA (R03778, EC 2.3.1.16). Catalysed by acetyl-CoA acyltransferase: HYG77_11620, HYG77_16495, HYG77_19665, HYG77_23020, HYG77_32400.
Step 17: Octanoyl-CoA => trans-Oct-2-enoyl-CoA. Reaction R03777.
Step 18: trans-Oct-2-enoyl-CoA <=> (S)-3-Hydroxyoctanoyl-CoA. (S)-3-Hydroxyoctanoyl-CoA <=> trans-Oct-2-enoyl-CoA + H2O (R04746, EC 4.2.1.17). Catalysed by enoyl-CoA hydratase: HYG77_10695, HYG77_13605, HYG77_18225, HYG77_21810.
Step 19: (S)-3-Hydroxyoctanoyl-CoA <=> 3-Oxooctanoyl-CoA. Reaction R04745.
Step 20: 3-Oxooctanoyl-CoA <=> Hexanoyl-CoA + Acetyl-CoA. Hexanoyl-CoA + Acetyl-CoA <=> CoA + 3-Oxooctanoyl-CoA (R04747, EC 2.3.1.16). Catalysed by acetyl-CoA acyltransferase: HYG77_11620, HYG77_16495, HYG77_19665, HYG77_23020, HYG77_32400.
Step 21: Hexanoyl-CoA => trans-Hex-2-enoyl-CoA. Reaction R04751.
Step 22: trans-Hex-2-enoyl-CoA <=> (S)-Hydroxyhexanoyl-CoA. (S)-Hydroxyhexanoyl-CoA <=> trans-Hex-2-enoyl-CoA + H2O (R04749, EC 4.2.1.17). Catalysed by enoyl-CoA hydratase: HYG77_10695, HYG77_13605, HYG77_18225, HYG77_21810.
Step 23: (S)-Hydroxyhexanoyl-CoA <=> 3-Oxohexanoyl-CoA. Reaction R04748.
Step 24: 3-Oxohexanoyl-CoA <=> Butanoyl-CoA + Acetyl-CoA. Acetyl-CoA + Butanoyl-CoA <=> CoA + 3-Oxohexanoyl-CoA (R01177, EC 2.3.1.16, 2.3.1.9). Catalysed by acetyl-CoA C-acetyltransferase: HYG77_20865, HYG77_24445; acetyl-CoA acyltransferase: HYG77_11620, HYG77_16495, HYG77_19665, HYG77_23020, HYG77_32400.
Step 25: Butanoyl-CoA => Crotonoyl-CoA. Reaction R01175.
Step 26: Crotonoyl-CoA <=> (S)-3-Hydroxybutanoyl-CoA. (S)-3-Hydroxybutanoyl-CoA <=> Crotonoyl-CoA + H2O (R03026, EC 4.2.1.17). Catalysed by enoyl-CoA hydratase: HYG77_10695, HYG77_13605, HYG77_18225, HYG77_21810.
Step 27: (S)-3-Hydroxybutanoyl-CoA <=> Acetoacetyl-CoA. Reaction R01975.
Step 28: Acetoacetyl-CoA <=> Acetyl-CoA. 2 Acetyl-CoA <=> CoA + Acetoacetyl-CoA (R00238, EC 2.3.1.16, 2.3.1.9). Catalysed by acetyl-CoA C-acetyltransferase: HYG77_20865, HYG77_24445; acetyl-CoA acyltransferase: HYG77_11620, HYG77_16495, HYG77_19665, HYG77_23020, HYG77_32400.

Further reactions:
  Aldehyde <=> Fatty acid. Aldehyde + NAD+ + H2O <=> Fatty acid + NADH + H+ (R00631, EC 1.2.1.3). Catalysed by aldehyde dehydrogenase (NAD+): HYG77_20775.
  Oxidized rubredoxin => Reduced rubredoxin. 2 Reduced rubredoxin + NAD+ + H+ <=> 2 Oxidized rubredoxin + NADH (R02000, EC 1.18.1.3). Catalysed by 3-phenylpropionate/trans-cinnamate dioxygenase ferredoxin reductase component: HYG77_23785, HYG77_38560.

The pathway described above: Fatty acid degradation - Rhodococcus sp. ZPP
KEGG pathway rhzp00071
Class: Metabolism > Lipid metabolism

Modules complete in this genome:
  beta-Oxidation (M00087)
